One subsystem of 170187.11 (emmamglass/Bacterial_Pathogens_GENRE_Database), a genome-scale metabolic model of Streptococcus pneumoniae TIGR4: 4 reactions and 6 genes.
The model file names no subsystems; reactions are grouped by the subsystem or pathway that their identifiers have in BiGG, VMH, KEGG or MetaCyc, so a group may be only a fragment of its pathway.
Gene identifiers with a prefix, such as sas:SAS0873, appear to be sequence matches in KEGG and can belong to other species.

1. 4-Glutathionyl Cyclophosphamide Hydrolase, EC 2.5.1.18
   Aldophosphamide + GSH <=> 4-Glutathionyl cyclophosphamide + H2O  (cytosol)
   Genes: sas:SAS0873 or abs:AZOBR_p1130155 or sjp:SJA_C1-19860

2. 2-phenyl-1,3-propanediol monocarbamate:NAD+ oxidoreductase, EC 1.1.1.1
   2-Phenyl-1,3-propanediol monocarbamate + NAD <=> 3-Carbamoyl-2-phenylpropionaldehyde + NADH + H+  (cytosol)
   Genes: spn:SP_1855 or spn:SP_0285 or std:SPPN_10495

3. 4-hydroxy-5-phenyltetrahydro-1,3-oxazin-2-one:NAD+ oxidoreductase, EC 1.1.1.1
   4-Hydroxy-5-phenyltetrahydro-1,3-oxazin-2-one + NAD => 5-Phenyl-1,3-oxazinane-2,4-dione + NADH + H+  (cytosol)
   Genes: spn:SP_1855 or spn:SP_0285 or std:SPPN_10495

4. alcophosphamide:NAD+ oxidoreductase, EC 1.1.1.1
   NADH + H+ + Aldophosphamide <=> Alcophosphamide + NAD  (cytosol)
   Genes: spn:SP_1855 or spn:SP_0285 or std:SPPN_10495

Genes: sas:SAS0873, abs:AZOBR_p1130155, sjp:SJA_C1-19860, spn:SP_1855, spn:SP_0285, std:SPPN_10495

Subsystem: Drug metabolism - cytochrome P450